One subsystem of Lactobacillus casei 12A (Tjmoutinho/Lactobacillus), a genome-scale metabolic model of Lacticaseibacillus casei 12A: 112 reactions and 129 genes.
The model file names no subsystems; reactions are grouped by the subsystem or pathway that their identifiers have in BiGG, VMH, KEGG or MetaCyc, so a group may be only a fragment of its pathway.

1. hydrogenase (ubiquinone-8: 2 protons), EC 1.18.99.1
   2 H+ [cytosol] + H2 [cytosol] + Ubiquinone-8 [cytosol] -> 2 H+ [extracellular] + Ubiquinol-8 [cytosol]
   Genes: 1051650_._8_._peg_._2910 or 1051650_._8_._peg_._2911 or 1051650_._8_._peg_._3030 or 1051650_._8_._peg_._814

2. L-methionine R-oxide transport via ABC system
   H2O [cytosol] + ATP [cytosol] + L-methionine R-oxide [extracellular] -> ADP [cytosol] + Phosphate [cytosol] + H+ [cytosol] + L-methionine R-oxide [cytosol]
   Genes: (1051650_._8_._peg_._2148 or 1051650_._8_._peg_._2957 or 1051650_._8_._peg_._3082) and 1051650_._8_._peg_._2150

3. Lead (Pb+2) ABC transporter
   H2O [cytosol] + ATP [cytosol] + Pb [cytosol] -> ADP [cytosol] + Phosphate [cytosol] + H+ [cytosol] + Pb [extracellular]
   Genes: 1051650_._8_._peg_._1296 or 1051650_._8_._peg_._1498 or 1051650_._8_._peg_._2791 or 1051650_._8_._peg_._2795

4. glycine transport in/out via proton symport, EC 2.A.3.1.-
   Glycine [extracellular] + H+ [extracellular] <-> Glycine [cytosol] + H+ [cytosol]
   Genes: 1051650_._8_._peg_._611

5. oligopeptide-transporting ATPase, EC 3.6.3.23, 3.A.1.5.-
   H2O [cytosol] + ATP [cytosol] + L-alanylglycine [extracellular] -> ADP [cytosol] + Phosphate [cytosol] + H+ [cytosol] + L-alanylglycine [cytosol]
   Genes: (1051650_._8_._peg_._1863 or 1051650_._8_._peg_._2055) or (1051650_._8_._peg_._1865 or 1051650_._8_._peg_._2053 or 1051650_._8_._peg_._3143) or (1051650_._8_._peg_._1864 or 1051650_._8_._peg_._2056 or 1051650_._8_._peg_._3141) or (1051650_._8_._peg_._1104 or 1051650_._8_._peg_._1867 or 1051650_._8_._peg_._2052 or 1051650_._8_._peg_._2269 or 1051650_._8_._peg_._2810 or 1051650_._8_._peg_._825)

6. Dipeptide transport via ABC system (ala-thr), EC 3.A.1.5.-
   H2O [cytosol] + ATP [cytosol] + ala-L-Thr-L [extracellular] -> ADP [cytosol] + Phosphate [cytosol] + H+ [cytosol] + ala-L-Thr-L [cytosol]
   Genes: (1051650_._8_._peg_._1863 or 1051650_._8_._peg_._2055) or (1051650_._8_._peg_._1865 or 1051650_._8_._peg_._2053 or 1051650_._8_._peg_._3143) or (1051650_._8_._peg_._1864 or 1051650_._8_._peg_._2056 or 1051650_._8_._peg_._3141) or (1051650_._8_._peg_._1104 or 1051650_._8_._peg_._1867 or 1051650_._8_._peg_._2052 or 1051650_._8_._peg_._2269 or 1051650_._8_._peg_._2810 or 1051650_._8_._peg_._825)

7. Dipeptide transport via ABC system (ala-glu), EC 3.A.1.5.-
   H2O [cytosol] + ATP [cytosol] + ala-L-glu-L [extracellular] -> ADP [cytosol] + Phosphate [cytosol] + H+ [cytosol] + ala-L-glu-L [cytosol]
   Genes: (1051650_._8_._peg_._1863 or 1051650_._8_._peg_._2055) or (1051650_._8_._peg_._1865 or 1051650_._8_._peg_._2053 or 1051650_._8_._peg_._3143) or (1051650_._8_._peg_._1864 or 1051650_._8_._peg_._2056 or 1051650_._8_._peg_._3141) or (1051650_._8_._peg_._1104 or 1051650_._8_._peg_._1867 or 1051650_._8_._peg_._2052 or 1051650_._8_._peg_._2269 or 1051650_._8_._peg_._2810 or 1051650_._8_._peg_._825)

8. salicin transport via PEP:Pyr PTS
   Phosphoenolpyruvate [cytosol] + Salicin [extracellular] <-> Pyruvate [cytosol] + Salicin-6P [cytosol]
   Genes: (1051650_._8_._peg_._2967 or 1051650_._8_._peg_._3222 or 1051650_._8_._peg_._3223) and (1051650_._8_._peg_._2967 or 1051650_._8_._peg_._3222 or 1051650_._8_._peg_._3223) and (1051650_._8_._peg_._2967 or 1051650_._8_._peg_._3222 or 1051650_._8_._peg_._3223) and 1051650_._8_._peg_._122

9. D-glucosamine transport via PEP:Pyr PTS
   Phosphoenolpyruvate [cytosol] + GLUM [extracellular] <-> Pyruvate [cytosol] + D-Glucosamine phosphate [cytosol]
   Genes: 1051650_._8_._peg_._122

10. D-fructose transport via PEP:Pyr PTS
   Phosphoenolpyruvate [cytosol] + D-Fructose [extracellular] <-> Pyruvate [cytosol] + D-fructose-1-phosphate [cytosol]
   Genes: 1051650_._8_._peg_._122 and 1051650_._8_._peg_._269 and 1051650_._8_._peg_._269 and 1051650_._8_._peg_._269

11. mannitol transport via PEP:Pyr PTS
   Phosphoenolpyruvate [cytosol] + D-Mannitol [extracellular] <-> Pyruvate [cytosol] + D-mannitol-1-phosphate [cytosol]
   Genes: (1051650_._8_._peg_._1641 or 1051650_._8_._peg_._2890) and (1051650_._8_._peg_._1641 or 1051650_._8_._peg_._2890) and 1051650_._8_._peg_._122 and 1051650_._8_._peg_._1639

12. maltose transport via PEP:Pyr PTS
   Phosphoenolpyruvate [cytosol] + Maltose [extracellular] <-> Pyruvate [cytosol] + maltose-6-phosphate [cytosol]
   Genes: 1051650_._8_._peg_._122 and 1051650_._8_._peg_._3037 and 1051650_._8_._peg_._3037

13. sucrose transport via PEP:Pyr PTS
   Phosphoenolpyruvate [cytosol] + Sucrose [extracellular] <-> Pyruvate [cytosol] + 6-Phosphosucrose [cytosol]
   Genes: 1051650_._8_._peg_._122 and 1051650_._8_._peg_._2996 and 1051650_._8_._peg_._2996

14. Galactitol transport via PEP:Pyr PTS
   Phosphoenolpyruvate [cytosol] + Dulcose [extracellular] <-> Pyruvate [cytosol] + Galactitol 1-phosphate [cytosol]
   Genes: (1051650_._8_._peg_._1284 or 1051650_._8_._peg_._2008 or 1051650_._8_._peg_._3137) and (1051650_._8_._peg_._1791 or 1051650_._8_._peg_._2007) and (1051650_._8_._peg_._1792 or 1051650_._8_._peg_._2009) and 1051650_._8_._peg_._122

15. N-Acetyl-D-glucosamine transport via PEP:Pyr PTS
   Phosphoenolpyruvate [cytosol] + N-Acetyl-D-glucosamine [extracellular] <-> Pyruvate [cytosol] + N-Acetyl-D-glucosamine 6-phosphate [cytosol]
   Genes: 1051650_._8_._peg_._122

16. arbutin transport via PEP:Pyr PTS
   Phosphoenolpyruvate [cytosol] + Ursin [extracellular] <-> Pyruvate [cytosol] + Arbutin-6P [cytosol]
   Genes: (1051650_._8_._peg_._2967 or 1051650_._8_._peg_._3222 or 1051650_._8_._peg_._3223) and (1051650_._8_._peg_._2967 or 1051650_._8_._peg_._3222 or 1051650_._8_._peg_._3223) and (1051650_._8_._peg_._2967 or 1051650_._8_._peg_._3222 or 1051650_._8_._peg_._3223) and 1051650_._8_._peg_._122

17. D-sorbitol transport via PEP:Pyr PTS
   Phosphoenolpyruvate [cytosol] + Sorbitol [extracellular] <-> Pyruvate [cytosol] + Sorbitol 6-phosphate [cytosol]
   Genes: 1051650_._8_._peg_._122 and 1051650_._8_._peg_._754 and 1051650_._8_._peg_._756

18. D-mannose transport via PEP:Pyr PTS
   Phosphoenolpyruvate [cytosol] + D-Mannose [extracellular] <-> Pyruvate [cytosol] + D-mannose-6-phosphate [cytosol]
   Genes: (1051650_._8_._peg_._2210 or 1051650_._8_._peg_._3104) or ((1051650_._8_._peg_._1768 or 1051650_._8_._peg_._2999) and (1051650_._8_._peg_._2299 or 1051650_._8_._peg_._2999) and 1051650_._8_._peg_._122 and 1051650_._8_._peg_._3103)

19. D-glucose transport via PEP:Pyr PTS
   D-Glucose [extracellular] + Phosphoenolpyruvate [cytosol] <-> Pyruvate [cytosol] + D-glucose-6-phosphate [cytosol]
   Genes: 1051650_._8_._peg_._122 or (1051650_._8_._peg_._3037 and 1051650_._8_._peg_._3037)

20. trehalose transport via PEP:Pyr PTS
   Phosphoenolpyruvate [cytosol] + TRHL [extracellular] <-> Pyruvate [cytosol] + Trehalose 6-phosphate [cytosol]
   Genes: (1051650_._8_._peg_._2156 or 1051650_._8_._peg_._3148) and (1051650_._8_._peg_._2156 or 1051650_._8_._peg_._3148) and 1051650_._8_._peg_._122

21. cellobiose transport via PEP:Pyr PTS
   Phosphoenolpyruvate [cytosol] + CELB [extracellular] <-> Pyruvate [cytosol] + cellobiose 6-phoshate [cytosol]
   Genes: ((1051650_._8_._peg_._102 or 1051650_._8_._peg_._1093 or 1051650_._8_._peg_._1572 or 1051650_._8_._peg_._1788 or 1051650_._8_._peg_._886) and (1051650_._8_._peg_._104 or 1051650_._8_._peg_._1094 or 1051650_._8_._peg_._1576 or 1051650_._8_._peg_._2215 or 1051650_._8_._peg_._883)) or (1051650_._8_._peg_._101 or 1051650_._8_._peg_._1095 or 1051650_._8_._peg_._1787 or 1051650_._8_._peg_._2220 or 1051650_._8_._peg_._3256 or 1051650_._8_._peg_._885)

22. Cadmium-translocating P-type ATPase, EC 3.6.3.3, 3.6.3.46, 3.A.3.-.-
   H2O [cytosol] + ATP [cytosol] + Cd2+ [cytosol] -> ADP [cytosol] + Phosphate [cytosol] + H+ [cytosol] + Cd2+ [extracellular]
   Genes: 1051650_._8_._peg_._1296 or 1051650_._8_._peg_._1498 or 1051650_._8_._peg_._2791 or 1051650_._8_._peg_._2795

23. ATP phosphohydrolase (glycerol-3-phosphate-importing), EC 3.6.3.20, 7.6.2.j
   H2O [cytosol] + ATP [cytosol] + Glycerol-3-phosphate [extracellular] -> ADP [cytosol] + Phosphate [cytosol] + H+ [cytosol] + Glycerol-3-phosphate [cytosol]
   Genes: 1051650_._8_._peg_._2036 or 1051650_._8_._peg_._2034 or 1051650_._8_._peg_._2035

24. H2Ot5
   H2O [cytosol] -> H2O [extracellular]

25. oligopeptide-transporting ATPase, EC 3.6.3.23, 3.A.1.5.-
   H2O [cytosol] + ATP [cytosol] + Cys-Gly [extracellular] -> ADP [cytosol] + Phosphate [cytosol] + H+ [cytosol] + Cys-Gly [cytosol]
   Genes: (1051650_._8_._peg_._1863 or 1051650_._8_._peg_._2055) or (1051650_._8_._peg_._1865 or 1051650_._8_._peg_._2053 or 1051650_._8_._peg_._3143) or (1051650_._8_._peg_._1864 or 1051650_._8_._peg_._2056 or 1051650_._8_._peg_._3141) or (1051650_._8_._peg_._1104 or 1051650_._8_._peg_._1867 or 1051650_._8_._peg_._2052 or 1051650_._8_._peg_._2269 or 1051650_._8_._peg_._2810 or 1051650_._8_._peg_._825)

26. D-gluconate transport via proton symport, reversible
   H+ [extracellular] + GLCN [extracellular] <-> H+ [cytosol] + GLCN [cytosol]
   Genes: 1051650_._8_._peg_._675

27. Ammonia transport via diffusion
   NH3 [extracellular] <-> NH3 [cytosol]
   Genes: 1051650_._8_._peg_._2255

28. hexanesulfonate transport via ABC system
   H2O [cytosol] + ATP [cytosol] + hexanesulfonate [extracellular] -> ADP [cytosol] + Phosphate [cytosol] + H+ [cytosol] + hexanesulfonate [cytosol]
   Genes: 1051650_._8_._peg_._1551

29. iron (II) transport via ABC system
   H2O [cytosol] + ATP [cytosol] + Fe2+ [extracellular] -> ADP [cytosol] + Phosphate [cytosol] + H+ [cytosol] + Fe2+ [cytosol]
   Genes: 1051650_._8_._peg_._1411

30. oligopeptide-transporting ATPase, EC 3.6.3.23, 3.A.1.5.-
   H2O [cytosol] + ATP [cytosol] + Gly-Met [extracellular] -> ADP [cytosol] + Phosphate [cytosol] + H+ [cytosol] + Gly-Met [cytosol]
   Genes: (1051650_._8_._peg_._1863 or 1051650_._8_._peg_._2055) or (1051650_._8_._peg_._1865 or 1051650_._8_._peg_._2053 or 1051650_._8_._peg_._3143) or (1051650_._8_._peg_._1864 or 1051650_._8_._peg_._2056 or 1051650_._8_._peg_._3141) or (1051650_._8_._peg_._1104 or 1051650_._8_._peg_._1867 or 1051650_._8_._peg_._2052 or 1051650_._8_._peg_._2269 or 1051650_._8_._peg_._2810 or 1051650_._8_._peg_._825)

31. phosphate-transporting ATPase, EC 3.6.3.27, 3.A.1.7.-, 7.3.2.1
   H2O [cytosol] + ATP [cytosol] + Phosphate [extracellular] <-> ADP [cytosol] + 2 Phosphate [cytosol] + H+ [cytosol]
   Genes: (1051650_._8_._peg_._222 or 1051650_._8_._peg_._418) and (1051650_._8_._peg_._421 or 1051650_._8_._peg_._422) and 1051650_._8_._peg_._419 and 1051650_._8_._peg_._420

32. nonpolar-amino-acid-transporting ATPase, EC 3.6.3.22
   H2O [cytosol] + ATP [cytosol] + L-Methionine [extracellular] -> ADP [cytosol] + Phosphate [cytosol] + L-Methionine [cytosol] + H+ [cytosol]
   Genes: (1051650_._8_._peg_._2148 or 1051650_._8_._peg_._2957 or 1051650_._8_._peg_._3082) and 1051650_._8_._peg_._2150

33. cytochrome oxidase bo3 (ubiquinol-8: 2.5 protons)
   0.5 O2 [cytosol] + 2.5 H+ [cytosol] + Ubiquinol-8 [cytosol] -> H2O [cytosol] + 2.5 H+ [extracellular] + Ubiquinone-8 [cytosol]
   Genes: (1051650_._8_._peg_._2910 or 1051650_._8_._peg_._2911 or 1051650_._8_._peg_._3030 or 1051650_._8_._peg_._814) and (1051650_._8_._peg_._2910 or 1051650_._8_._peg_._2911 or 1051650_._8_._peg_._3030 or 1051650_._8_._peg_._815)

34. Choline ABC transport
   H2O [cytosol] + ATP [cytosol] + Choline sulfate [extracellular] -> ADP [cytosol] + Phosphate [cytosol] + H+ [cytosol] + Choline sulfate [cytosol]
   Genes: 1051650_._8_._peg_._1995

35. zinc transport via ABC system, EC 3.A.1.15.-, 7.2.2.s
   H2O [cytosol] + ATP [cytosol] + Zn2+ [extracellular] -> ADP [cytosol] + Phosphate [cytosol] + Zn2+ [cytosol] + H+ [cytosol]
   Genes: 1051650_._8_._peg_._677

36. choline transport via ABC system
   H2O [cytosol] + ATP [cytosol] + Choline [extracellular] -> ADP [cytosol] + Phosphate [cytosol] + H+ [cytosol] + Choline [cytosol]
   Genes: 1051650_._8_._peg_._1995

37. ATP phosphohydrolase (polar-amino-acid-importing), EC 3.6.3.21
   H2O [cytosol] + ATP [cytosol] + L-Histidine [extracellular] -> ADP [cytosol] + Phosphate [cytosol] + H+ [cytosol] + L-Histidine [cytosol]
   Genes: 1051650_._8_._peg_._2080

38. oligopeptide-transporting ATPase, EC 3.6.3.23, 3.A.1.5.-
   H2O [cytosol] + ATP [cytosol] + ala-L-asp-L [extracellular] -> ADP [cytosol] + Phosphate [cytosol] + H+ [cytosol] + ala-L-asp-L [cytosol]
   Genes: (1051650_._8_._peg_._1863 or 1051650_._8_._peg_._2055) or (1051650_._8_._peg_._1865 or 1051650_._8_._peg_._2053 or 1051650_._8_._peg_._3143) or (1051650_._8_._peg_._1864 or 1051650_._8_._peg_._2056 or 1051650_._8_._peg_._3141) or (1051650_._8_._peg_._1104 or 1051650_._8_._peg_._1867 or 1051650_._8_._peg_._2052 or 1051650_._8_._peg_._2269 or 1051650_._8_._peg_._2810 or 1051650_._8_._peg_._825)

39. melibiose transport in via symport
   H+ [extracellular] + Melibiose [extracellular] <-> H+ [cytosol] + Melibiose [cytosol]
   Genes: 1051650_._8_._peg_._1416

40. ethanesulfonate transport via ABC system
   H2O [cytosol] + ATP [cytosol] + ethanesulfonate [extracellular] -> ADP [cytosol] + Phosphate [cytosol] + H+ [cytosol] + ethanesulfonate [cytosol]
   Genes: 1051650_._8_._peg_._1551

41. ATP phosphohydrolase (taurine-importing), EC 3.6.3.36, 3.A.1.17.-
   H2O [cytosol] + ATP [cytosol] + Taurine [extracellular] -> ADP [cytosol] + Phosphate [cytosol] + H+ [cytosol] + Taurine [cytosol]
   Genes: 1051650_._8_._peg_._1551 or 1051650_._8_._peg_._1148

42. 2-dehydro-3-deoxy-D-gluconate transport via proton symport, reversible
   H+ [extracellular] + 2-keto-3-deoxygluconate [extracellular] <-> H+ [cytosol] + 2-keto-3-deoxygluconate [cytosol]
   Genes: 1051650_._8_._peg_._1518

43. Gly-Phe ABC transporters, EC 3.A.1.5.-
   H2O [cytosol] + ATP [cytosol] + Gly-Phe [extracellular] -> ADP [cytosol] + Phosphate [cytosol] + H+ [cytosol] + Gly-Phe [cytosol]
   Genes: (1051650_._8_._peg_._1863 or 1051650_._8_._peg_._2055) or (1051650_._8_._peg_._1865 or 1051650_._8_._peg_._2053 or 1051650_._8_._peg_._3143) or (1051650_._8_._peg_._1864 or 1051650_._8_._peg_._2056 or 1051650_._8_._peg_._3141) or (1051650_._8_._peg_._1104 or 1051650_._8_._peg_._1867 or 1051650_._8_._peg_._2052 or 1051650_._8_._peg_._2269 or 1051650_._8_._peg_._2810 or 1051650_._8_._peg_._825)

44. D-serine transport via proton symport, EC 2.A.3.1.-
   H+ [extracellular] + D-Serine [extracellular] <-> H+ [cytosol] + D-Serine [cytosol]
   Genes: 1051650_._8_._peg_._611

45. SERt2, EC 2.A.42.-.-
   L-Serine [extracellular] + H+ [extracellular] <-> L-Serine [cytosol] + H+ [cytosol]
   Genes: 1051650_._8_._peg_._611

46. D-methionine transport via ABC system, EC 7.4.2.j
   H2O [cytosol] + ATP [cytosol] + D-Methionine [extracellular] -> ADP [cytosol] + Phosphate [cytosol] + H+ [cytosol] + D-Methionine [cytosol]
   Genes: (1051650_._8_._peg_._2148 or 1051650_._8_._peg_._2957 or 1051650_._8_._peg_._3082) and 1051650_._8_._peg_._2150

47. Butyro-betaine ABC transport
   H2O [cytosol] + ATP [cytosol] + Butyro-betaine [extracellular] -> ADP [cytosol] + Phosphate [cytosol] + H+ [cytosol] + Butyro-betaine [cytosol]
   Genes: (1051650_._8_._peg_._1394 or 1051650_._8_._peg_._1603 or 1051650_._8_._peg_._2688 or 1051650_._8_._peg_._3188) and (1051650_._8_._peg_._1395 or 1051650_._8_._peg_._1603 or 1051650_._8_._peg_._2688 or 1051650_._8_._peg_._3188) and (1051650_._8_._peg_._1396 or 1051650_._8_._peg_._1604 or 1051650_._8_._peg_._3189)

48. Gly-Cys ABC transporters, EC 3.A.1.5.-
   H2O [cytosol] + ATP [cytosol] + Gly-Cys [extracellular] -> ADP [cytosol] + Phosphate [cytosol] + H+ [cytosol] + Gly-Cys [cytosol]
   Genes: (1051650_._8_._peg_._1863 or 1051650_._8_._peg_._2055) or (1051650_._8_._peg_._1865 or 1051650_._8_._peg_._2053 or 1051650_._8_._peg_._3143) or (1051650_._8_._peg_._1864 or 1051650_._8_._peg_._2056 or 1051650_._8_._peg_._3141) or (1051650_._8_._peg_._1104 or 1051650_._8_._peg_._1867 or 1051650_._8_._peg_._2052 or 1051650_._8_._peg_._2269 or 1051650_._8_._peg_._2810 or 1051650_._8_._peg_._825)

49. Xanthine ion-coupled transport, EC 2.A.40.-.-
   H+ [extracellular] + XAN [extracellular] <-> H+ [cytosol] + XAN [cytosol]
   Genes: 1051650_._8_._peg_._2800

50. oligopeptide-transporting ATPase, EC 3.6.3.23, 3.A.1.5.-
   H2O [cytosol] + ATP [cytosol] + Gly-Gln [extracellular] -> ADP [cytosol] + Phosphate [cytosol] + H+ [cytosol] + Gly-Gln [cytosol]
   Genes: (1051650_._8_._peg_._1863 or 1051650_._8_._peg_._2055) or (1051650_._8_._peg_._1865 or 1051650_._8_._peg_._2053 or 1051650_._8_._peg_._3143) or (1051650_._8_._peg_._1864 or 1051650_._8_._peg_._2056 or 1051650_._8_._peg_._3141) or (1051650_._8_._peg_._1104 or 1051650_._8_._peg_._1867 or 1051650_._8_._peg_._2052 or 1051650_._8_._peg_._2269 or 1051650_._8_._peg_._2810 or 1051650_._8_._peg_._825)

51. riboflavin transport in via proton symport
   H+ [extracellular] + Riboflavin [extracellular] <-> H+ [cytosol] + Riboflavin [cytosol]
   Genes: 1051650_._8_._peg_._177

52. ATP phosphohydrolase (disaccharide-importing), EC 3.6.3.18
   H2O [cytosol] + ATP [cytosol] + Amylotriose [extracellular] -> ADP [cytosol] + Phosphate [cytosol] + H+ [cytosol] + Amylotriose [cytosol]
   Genes: 1051650_._8_._peg_._2306

53. D-alanine transport via proton symport, EC 2.A.3.1.-
   H+ [extracellular] + D-Alanine [extracellular] <-> H+ [cytosol] + D-Alanine [cytosol]
   Genes: 1051650_._8_._peg_._611 or 1051650_._8_._peg_._611

54. monosaccharide-transporting ATPase, EC 3.6.3.17
   H2O [cytosol] + ATP [cytosol] + Thyminose [extracellular] -> ADP [cytosol] + Phosphate [cytosol] + H+ [cytosol] + Thyminose [cytosol]
   Genes: 1051650_._8_._peg_._1597 and 1051650_._8_._peg_._1598 and 1051650_._8_._peg_._2934

55. Maltose-ABC transport, EC 3.6.3.18, 3.6.3.19, 3.A.1.1.-
   H2O [cytosol] + ATP [cytosol] + Maltose [extracellular] -> ADP [cytosol] + Phosphate [cytosol] + H+ [cytosol] + Maltose [cytosol]
   Genes: 1051650_._8_._peg_._2306

56. Isethionate transport via ABC system
   H2O [cytosol] + ATP [cytosol] + Isethionate [extracellular] -> ADP [cytosol] + Phosphate [cytosol] + H+ [cytosol] + Isethionate [cytosol]
   Genes: 1051650_._8_._peg_._1551

57. butanesulfonate transport via ABC system
   H2O [cytosol] + ATP [cytosol] + butanesulfonate [extracellular] -> ADP [cytosol] + Phosphate [cytosol] + H+ [cytosol] + butanesulfonate [cytosol]
   Genes: 1051650_._8_._peg_._1551

58. L-lysine reversible transport via proton symport
   L-Lysine [extracellular] + H+ [extracellular] <-> L-Lysine [cytosol] + H+ [cytosol]
   Genes: 1051650_._8_._peg_._2687 or 1051650_._8_._peg_._568

59. Glycine betaine transport via ABC system, EC 3.A.1.12.-
   H2O [cytosol] + ATP [cytosol] + BET [extracellular] -> ADP [cytosol] + Phosphate [cytosol] + H+ [cytosol] + BET [cytosol]
   Genes: ((1051650_._8_._peg_._1394 or 1051650_._8_._peg_._1603 or 1051650_._8_._peg_._2688 or 1051650_._8_._peg_._3188) and (1051650_._8_._peg_._1395 or 1051650_._8_._peg_._1603 or 1051650_._8_._peg_._2688 or 1051650_._8_._peg_._3188) and (1051650_._8_._peg_._1396 or 1051650_._8_._peg_._1604 or 1051650_._8_._peg_._3189)) or (1051650_._8_._peg_._1396 or 1051650_._8_._peg_._1604 or 1051650_._8_._peg_._3189)

60. Gly-Try ABC transporters, EC 3.A.1.5.-
   H2O [cytosol] + ATP [cytosol] + Gly-Tyr [extracellular] -> ADP [cytosol] + Phosphate [cytosol] + H+ [cytosol] + Gly-Tyr [cytosol]
   Genes: (1051650_._8_._peg_._1863 or 1051650_._8_._peg_._2055) or (1051650_._8_._peg_._1865 or 1051650_._8_._peg_._2053 or 1051650_._8_._peg_._3143) or (1051650_._8_._peg_._1864 or 1051650_._8_._peg_._2056 or 1051650_._8_._peg_._3141) or (1051650_._8_._peg_._1104 or 1051650_._8_._peg_._1867 or 1051650_._8_._peg_._2052 or 1051650_._8_._peg_._2269 or 1051650_._8_._peg_._2810 or 1051650_._8_._peg_._825)

61. ATP phosphohydrolase (ferric-ion-transporting), EC 3.6.3.30, 7.2.2.e
   H2O [cytosol] + ATP [cytosol] + fe3 [extracellular] -> ADP [cytosol] + Phosphate [cytosol] + H+ [cytosol] + fe3 [cytosol]

62. Proton sodium antiport
   H+ [cytosol] + Na+ [extracellular] <-> H+ [extracellular] + Na+ [cytosol]
   Genes: (1051650_._8_._peg_._3175 or 1051650_._8_._peg_._493) or 1051650_._8_._peg_._1950 or 1051650_._8_._peg_._1950

63. manganese transport in via proton symport, EC 2.A.55.-.-
   Mn2+ [extracellular] + H+ [extracellular] -> Mn2+ [cytosol] + H+ [cytosol]
   Genes: 1051650_._8_._peg_._1475 or 1051650_._8_._peg_._2473 or 1051650_._8_._peg_._2567

64. cobalt transport in/out via permease (no H+)
   Co2+ [cytosol] <-> Co2+ [extracellular]
   Genes: 1051650_._8_._peg_._1913 or 1051650_._8_._peg_._2570 or 1051650_._8_._peg_._338 or 1051650_._8_._peg_._509

65. arsenobetaine transport in via ABC system
   H2O [cytosol] + ATP [cytosol] + ARSENOBETAINE [extracellular] -> ADP [cytosol] + Phosphate [cytosol] + H+ [cytosol] + ARSENOBETAINE [cytosol]
   Genes: (1051650_._8_._peg_._1394 or 1051650_._8_._peg_._1603 or 1051650_._8_._peg_._2688 or 1051650_._8_._peg_._3188) and (1051650_._8_._peg_._1395 or 1051650_._8_._peg_._1603 or 1051650_._8_._peg_._2688 or 1051650_._8_._peg_._3188) and (1051650_._8_._peg_._1396 or 1051650_._8_._peg_._1604 or 1051650_._8_._peg_._3189)

66. L-methionine S-oxide transport via ABC system
   H2O [cytosol] + ATP [cytosol] + L-Methionine S-oxide [extracellular] -> ADP [cytosol] + Phosphate [cytosol] + H+ [cytosol] + L-Methionine S-oxide [cytosol]
   Genes: (1051650_._8_._peg_._2148 or 1051650_._8_._peg_._2957 or 1051650_._8_._peg_._3082) and 1051650_._8_._peg_._2150

67. Mercury (Hg+2) ABC transporter
   H2O [cytosol] + ATP [cytosol] + Hg2+ [cytosol] -> ADP [cytosol] + Phosphate [cytosol] + H+ [cytosol] + Hg2+ [extracellular]
   Genes: 1051650_._8_._peg_._1296 or 1051650_._8_._peg_._1498 or 1051650_._8_._peg_._2791 or 1051650_._8_._peg_._2795

68. oligopeptide-transporting ATPase, EC 3.6.3.23, 3.A.1.5.-
   H2O [cytosol] + ATP [cytosol] + Ala-Leu [extracellular] -> ADP [cytosol] + Phosphate [cytosol] + H+ [cytosol] + Ala-Leu [cytosol]
   Genes: (1051650_._8_._peg_._1863 or 1051650_._8_._peg_._2055) or (1051650_._8_._peg_._1865 or 1051650_._8_._peg_._2053 or 1051650_._8_._peg_._3143) or (1051650_._8_._peg_._1864 or 1051650_._8_._peg_._2056 or 1051650_._8_._peg_._3141) or (1051650_._8_._peg_._1104 or 1051650_._8_._peg_._1867 or 1051650_._8_._peg_._2052 or 1051650_._8_._peg_._2269 or 1051650_._8_._peg_._2810 or 1051650_._8_._peg_._825)

69. cysteate transport via ABC system
   H2O [cytosol] + ATP [cytosol] + L-Cysteate [extracellular] -> ADP [cytosol] + Phosphate [cytosol] + H+ [cytosol] + L-Cysteate [cytosol]
   Genes: 1051650_._8_._peg_._1551

70. oligopeptide-transporting ATPase, EC 3.6.3.23
   H2O [cytosol] + ATP [cytosol] + gly-asp-L [extracellular] -> ADP [cytosol] + Phosphate [cytosol] + H+ [cytosol] + gly-asp-L [cytosol]
   Genes: (1051650_._8_._peg_._1863 or 1051650_._8_._peg_._2055) or (1051650_._8_._peg_._1865 or 1051650_._8_._peg_._2053 or 1051650_._8_._peg_._3143) or (1051650_._8_._peg_._1864 or 1051650_._8_._peg_._2056 or 1051650_._8_._peg_._3141) or (1051650_._8_._peg_._1104 or 1051650_._8_._peg_._1867 or 1051650_._8_._peg_._2052 or 1051650_._8_._peg_._2269 or 1051650_._8_._peg_._2810 or 1051650_._8_._peg_._825)

71. MOPS transport via ABC system
   H2O [cytosol] + ATP [cytosol] + MOPS [extracellular] -> ADP [cytosol] + Phosphate [cytosol] + H+ [cytosol] + MOPS [cytosol]
   Genes: 1051650_._8_._peg_._1551

72. cytochrome oxidase bd (menaquinol-8: 2 protons)
   0.5 O2 [cytosol] + 2 H+ [cytosol] + Menaquinol 8 [cytosol] -> H2O [cytosol] + 2 H+ [extracellular] + Menaquinone 8 [cytosol]
   Genes: (1051650_._8_._peg_._2910 or 1051650_._8_._peg_._2911 or 1051650_._8_._peg_._3030 or 1051650_._8_._peg_._814) or (1051650_._8_._peg_._2910 or 1051650_._8_._peg_._2911 or 1051650_._8_._peg_._3030 or 1051650_._8_._peg_._815)

73. Crotono-betaine ABC transport
   H2O [cytosol] + ATP [cytosol] + crotonobetaine [extracellular] -> ADP [cytosol] + Phosphate [cytosol] + H+ [cytosol] + crotonobetaine [cytosol]
   Genes: (1051650_._8_._peg_._1394 or 1051650_._8_._peg_._1603 or 1051650_._8_._peg_._2688 or 1051650_._8_._peg_._3188) and (1051650_._8_._peg_._1395 or 1051650_._8_._peg_._1603 or 1051650_._8_._peg_._2688 or 1051650_._8_._peg_._3188) and (1051650_._8_._peg_._1396 or 1051650_._8_._peg_._1604 or 1051650_._8_._peg_._3189)

74. sulfoacetate transport via ABC system
   H2O [cytosol] + ATP [cytosol] + Sulfoacetate [extracellular] -> ADP [cytosol] + Phosphate [cytosol] + H+ [cytosol] + Sulfoacetate [cytosol]
   Genes: 1051650_._8_._peg_._1551

75. Dipeptide transport via ABC system (gly-pro-L), EC 3.A.1.5.-
   H2O [cytosol] + ATP [cytosol] + gly-pro-L [extracellular] -> ADP [cytosol] + Phosphate [cytosol] + H+ [cytosol] + gly-pro-L [cytosol]
   Genes: (1051650_._8_._peg_._1863 or 1051650_._8_._peg_._2055) or (1051650_._8_._peg_._1865 or 1051650_._8_._peg_._2053 or 1051650_._8_._peg_._3143) or (1051650_._8_._peg_._1864 or 1051650_._8_._peg_._2056 or 1051650_._8_._peg_._3141) or (1051650_._8_._peg_._1104 or 1051650_._8_._peg_._1867 or 1051650_._8_._peg_._2052 or 1051650_._8_._peg_._2269 or 1051650_._8_._peg_._2810 or 1051650_._8_._peg_._825)

76. maltohexaose transport via ABC system
   H2O [cytosol] + ATP [cytosol] + Maltohexaose [extracellular] -> ADP [cytosol] + Phosphate [cytosol] + H+ [cytosol] + Maltohexaose [cytosol]
   Genes: 1051650_._8_._peg_._2306

77. Gly-Leu ABC transporters, EC 3.A.1.5.-
   H2O [cytosol] + ATP [cytosol] + Gly-Leu [extracellular] -> ADP [cytosol] + Phosphate [cytosol] + H+ [cytosol] + Gly-Leu [cytosol]
   Genes: (1051650_._8_._peg_._1863 or 1051650_._8_._peg_._2055) or (1051650_._8_._peg_._1865 or 1051650_._8_._peg_._2053 or 1051650_._8_._peg_._3143) or (1051650_._8_._peg_._1864 or 1051650_._8_._peg_._2056 or 1051650_._8_._peg_._3141) or (1051650_._8_._peg_._1104 or 1051650_._8_._peg_._1867 or 1051650_._8_._peg_._2052 or 1051650_._8_._peg_._2269 or 1051650_._8_._peg_._2810 or 1051650_._8_._peg_._825)

78. Biotin ABC transporter
   H2O [cytosol] + ATP [cytosol] + BIOT [extracellular] -> ADP [cytosol] + Phosphate [cytosol] + H+ [cytosol] + BIOT [cytosol]
   Genes: 1051650_._8_._peg_._13

79. ABC-type manganese permease complex, EC 3.6.3.35, 3.A.1.15.-, 7.2.2.c
   H2O [cytosol] + ATP [cytosol] + Mn2+ [extracellular] -> ADP [cytosol] + Phosphate [cytosol] + Mn2+ [cytosol] + H+ [cytosol]
   Genes: 1051650_._8_._peg_._652 and 1051650_._8_._peg_._653 and 1051650_._8_._peg_._654

80. O2 transport via diffusion
   O2 [extracellular] <-> O2 [cytosol]

81. Dipeptide transport via ABC system (gly-glu)
   H2O [cytosol] + ATP [cytosol] + gly-glu-L [extracellular] -> ADP [cytosol] + Phosphate [cytosol] + H+ [cytosol] + gly-glu-L [cytosol]
   Genes: (1051650_._8_._peg_._1863 or 1051650_._8_._peg_._2055) or (1051650_._8_._peg_._1865 or 1051650_._8_._peg_._2053 or 1051650_._8_._peg_._3143) or (1051650_._8_._peg_._1864 or 1051650_._8_._peg_._2056 or 1051650_._8_._peg_._3141) or (1051650_._8_._peg_._1104 or 1051650_._8_._peg_._1867 or 1051650_._8_._peg_._2052 or 1051650_._8_._peg_._2269 or 1051650_._8_._peg_._2810 or 1051650_._8_._peg_._825)

82. methanesulfonate transport via ABC system
   H2O [cytosol] + ATP [cytosol] + methanesulfonate [extracellular] -> ADP [cytosol] + Phosphate [cytosol] + H+ [cytosol] + methanesulfonate [cytosol]
   Genes: 1051650_._8_._peg_._1551

83. oligopeptide-transporting ATPase, EC 3.6.3.23, 3.A.1.5.-
   H2O [cytosol] + ATP [cytosol] + Ala-Gln [extracellular] -> ADP [cytosol] + Phosphate [cytosol] + H+ [cytosol] + Ala-Gln [cytosol]
   Genes: (1051650_._8_._peg_._1863 or 1051650_._8_._peg_._2055) or (1051650_._8_._peg_._1865 or 1051650_._8_._peg_._2053 or 1051650_._8_._peg_._3143) or (1051650_._8_._peg_._1864 or 1051650_._8_._peg_._2056 or 1051650_._8_._peg_._3141) or (1051650_._8_._peg_._1104 or 1051650_._8_._peg_._1867 or 1051650_._8_._peg_._2052 or 1051650_._8_._peg_._2269 or 1051650_._8_._peg_._2810 or 1051650_._8_._peg_._825)

84. Uracil permease, EC 2.A.40.-.-
   H+ [extracellular] + Uracil [extracellular] <-> H+ [cytosol] + Uracil [cytosol]
   Genes: 1051650_._8_._peg_._846

85. ATP phosphohydrolase (polar-amino-acid-importing), EC 3.6.3.21, 7.4.2.1
   H2O [cytosol] + ATP [cytosol] + L-Glutamine [extracellular] -> ADP [cytosol] + Phosphate [cytosol] + L-Glutamine [cytosol] + H+ [cytosol]
   Genes: 1051650_._8_._peg_._1371 or 1051650_._8_._peg_._2078

86. Dipeptide transport via ABC system (met-ala), EC 3.A.1.5.-
   H2O [cytosol] + ATP [cytosol] + met-L-ala-L [extracellular] -> ADP [cytosol] + Phosphate [cytosol] + H+ [cytosol] + met-L-ala-L [cytosol]
   Genes: (1051650_._8_._peg_._1863 or 1051650_._8_._peg_._2055) or (1051650_._8_._peg_._1865 or 1051650_._8_._peg_._2053 or 1051650_._8_._peg_._3143) or (1051650_._8_._peg_._1864 or 1051650_._8_._peg_._2056 or 1051650_._8_._peg_._3141) or (1051650_._8_._peg_._1104 or 1051650_._8_._peg_._1867 or 1051650_._8_._peg_._2052 or 1051650_._8_._peg_._2269 or 1051650_._8_._peg_._2810 or 1051650_._8_._peg_._825)

87. Dipeptide transport via ABC system (gly-asn), EC 3.A.1.5.-
   H2O [cytosol] + ATP [cytosol] + gly-asn-L [extracellular] -> ADP [cytosol] + Phosphate [cytosol] + H+ [cytosol] + gly-asn-L [cytosol]
   Genes: (1051650_._8_._peg_._1863 or 1051650_._8_._peg_._2055) or (1051650_._8_._peg_._1865 or 1051650_._8_._peg_._2053 or 1051650_._8_._peg_._3143) or (1051650_._8_._peg_._1864 or 1051650_._8_._peg_._2056 or 1051650_._8_._peg_._3141) or (1051650_._8_._peg_._1104 or 1051650_._8_._peg_._1867 or 1051650_._8_._peg_._2052 or 1051650_._8_._peg_._2269 or 1051650_._8_._peg_._2810 or 1051650_._8_._peg_._825)

88. Potassium uptake, EC 1.A.1.-.-
   K+ [extracellular] <-> K+ [cytosol]
   Genes: 1051650_._8_._peg_._329

89. oligopeptide-transporting ATPase, EC 3.6.3.23, 3.A.1.5.-
   H2O [cytosol] + ATP [cytosol] + Ala-His [extracellular] -> ADP [cytosol] + Phosphate [cytosol] + H+ [cytosol] + Ala-His [cytosol]
   Genes: (1051650_._8_._peg_._1863 or 1051650_._8_._peg_._2055) or (1051650_._8_._peg_._1865 or 1051650_._8_._peg_._2053 or 1051650_._8_._peg_._3143) or (1051650_._8_._peg_._1864 or 1051650_._8_._peg_._2056 or 1051650_._8_._peg_._3141) or (1051650_._8_._peg_._1104 or 1051650_._8_._peg_._1867 or 1051650_._8_._peg_._2052 or 1051650_._8_._peg_._2269 or 1051650_._8_._peg_._2810 or 1051650_._8_._peg_._825)

90. thiamine transport via ABC system, EC 7.6.2.p
   H2O [cytosol] + ATP [cytosol] + Thiamin [extracellular] -> ADP [cytosol] + Phosphate [cytosol] + H+ [cytosol] + Thiamin [cytosol]
   Genes: 1051650_._8_._peg_._2275 and 1051650_._8_._peg_._2276

91. Myo-inositol transporter 1
   H+ [extracellular] + L-Inositol [extracellular] <-> H+ [cytosol] + L-Inositol [cytosol]
   Genes: 1051650_._8_._peg_._123 or 1051650_._8_._peg_._1674 or 1051650_._8_._peg_._661

92. CO2 transporter via diffusion
   CO2 [extracellular] <-> CO2 [cytosol]

93. chlorideion transport out via diffusion
   Cl- [extracellular] -> Cl- [cytosol]

94. ATP phosphohydrolase (polar-amino-acid-importing), EC 3.6.3.21, 3.A.1.3.-
   H2O [cytosol] + ATP [cytosol] + L-Arginine [extracellular] -> ADP [cytosol] + Phosphate [cytosol] + L-Arginine [cytosol] + H+ [cytosol]

95. folate transport via proton simport
   H+ [extracellular] + Folate [extracellular] -> H+ [cytosol] + Folate [cytosol]

96. nonpolar-amino-acid-transporting ATPase, EC 3.6.3.22
   H2O [cytosol] + ATP [cytosol] + L-Valine [extracellular] -> ADP [cytosol] + Phosphate [cytosol] + H+ [cytosol] + L-Valine [cytosol]

97. Octadecanoate transport via proton symport
   H+ [extracellular] + ocdca [extracellular] -> H+ [cytosol] + ocdca [cytosol]

98. NMN permease
   Nicotinamide ribonucleotide [extracellular] -> Nicotinamide ribonucleotide [cytosol]

99. nonpolar-amino-acid-transporting ATPase, EC 3.6.3.22
   H2O [cytosol] + ATP [cytosol] + L-Isoleucine [extracellular] -> ADP [cytosol] + Phosphate [cytosol] + H+ [cytosol] + L-Isoleucine [cytosol]

100. calcium transport in/out via proton antiporter, EC 2.A.19.-.-
   Ca2+ [extracellular] + H+ [cytosol] -> Ca2+ [cytosol] + H+ [extracellular]

101. spermidine transport via ABC system, EC 3.6.3.31
   H2O [cytosol] + ATP [cytosol] + Spermidine [extracellular] -> ADP [cytosol] + Phosphate [cytosol] + H+ [cytosol] + Spermidine [cytosol]

102. sulfate transport in via proton symport, EC 2.A.53.-.-
   Sulfate [extracellular] + H+ [extracellular] -> Sulfate [cytosol] + H+ [cytosol]

103. L-tryptophan transport in via proton symport, EC 2.A.3.1.-
   L-Tryptophan [extracellular] + H+ [extracellular] -> L-Tryptophan [cytosol] + H+ [cytosol]

104. Pantothenate sodium symporter
   PAN [extracellular] + Na+ [extracellular] -> PAN [cytosol] + Na+ [cytosol]

105. Menaquinone transport
   Menaquinone 7 [extracellular] -> Menaquinone 7 [cytosol]

106. Heme transport via ABC system
   H2O [cytosol] + ATP [cytosol] + Heme [extracellular] -> ADP [cytosol] + Phosphate [cytosol] + Heme [cytosol] + H+ [cytosol]

107. Copper transport via ABC system
   H2O [cytosol] + ATP [cytosol] + Cu2+ [extracellular] -> ADP [cytosol] + Phosphate [cytosol] + Cu2+ [cytosol] + H+ [cytosol]
   Genes: 1051650_._8_._peg_._1296 or 1051650_._8_._peg_._1498 or 1051650_._8_._peg_._2791 or 1051650_._8_._peg_._2795

108. Copper-transporting ATPase, EC 3.6.3.-, 3.6.3.4, 3.A.3.-.-
   H2O [cytosol] + ATP [cytosol] + Cu2+ [cytosol] -> ADP [cytosol] + Phosphate [cytosol] + Cu2+ [extracellular] + H+ [cytosol]
   Genes: 1051650_._8_._peg_._1296 or 1051650_._8_._peg_._1498 or 1051650_._8_._peg_._2791 or 1051650_._8_._peg_._2795

109. Mg2+-importing ATPase, EC 3.6.3.2, 7.2.2.m
   H2O [cytosol] + ATP [cytosol] + Mg [extracellular] -> ADP [cytosol] + Phosphate [cytosol] + H+ [cytosol] + Mg [cytosol]

110. magnesium transport in/out via permease (no H+), EC 1.A.35.-.-
   Mg [cytosol] <-> Mg [extracellular]
   Genes: 1051650_._8_._peg_._1913 or 1051650_._8_._peg_._2570 or 1051650_._8_._peg_._338 or 1051650_._8_._peg_._509

111. monosaccharide-transporting ATPase, EC 3.6.3.17
   H2O [cytosol] + ATP [cytosol] + D-Ribose [extracellular] -> ADP [cytosol] + Phosphate [cytosol] + H+ [cytosol] + D-Ribose [cytosol]
   Genes: 1051650_._8_._peg_._1597 and 1051650_._8_._peg_._1598 and 1051650_._8_._peg_._2934

112. D-ribose transport out via ABC system, EC 3.A.1.2.-
   H2O [cytosol] + ATP [cytosol] + D-Ribose [cytosol] -> ADP [cytosol] + Phosphate [cytosol] + H+ [cytosol] + D-Ribose [extracellular]
   Genes: 1051650_._8_._peg_._1597 and 1051650_._8_._peg_._1598 and 1051650_._8_._peg_._2934

Subsystem: Transport